A KEGG organism pathway
Organism: Alcanivorax sp. ALC70 (Prokaryotes > Bacteria > other Gammaproteobacteria > Alcanivorax)
Genes are placed on KEGG's reference pathway by orthology. The organism may not use every step.

Reaction sequence 1:
Step 1: Acetyl-CoA + Oxaloacetate <=> Citrate. Citrate + CoA <=> Acetyl-CoA + H2O + Oxaloacetate (R00351, EC 2.3.3.1, 2.3.3.5). Catalysed by citrate synthase: citA (ASALC70_03765), gltA_3 (ASALC70_04272); 2-methylcitrate synthase: prpC (ASALC70_00055).
Step 2: Citrate => Isocitrate. Citrate <=> cis-Aconitate + H2O (R01325, EC 4.2.1.3). Catalysed by aconitate hydratase: acn_1 (ASALC70_00942); aconitate hydratase 2 / 2-methylisocitrate dehydratase: acnB (ASALC70_00237); aconitate hydratase A / 2-methylisocitrate dehydratase: acn_1 (ASALC70_00942), acn_2 (ASALC70_00943). Then: Isocitrate <=> cis-Aconitate + H2O (R01900, EC 4.2.1.3). Catalysed by aconitate hydratase: acn_1; aconitate hydratase 2 / 2-methylisocitrate dehydratase: acnB; aconitate hydratase A / 2-methylisocitrate dehydratase: acn_1, acn_2. Alternatively: Citrate <=> Isocitrate (R01324, EC 4.2.1.3). Catalysed by aconitate hydratase: acn_1; aconitate hydratase 2 / 2-methylisocitrate dehydratase: acnB; aconitate hydratase A / 2-methylisocitrate dehydratase: acn_1, acn_2.
Step 3: Isocitrate => 2-Oxoglutarate. Isocitrate + NADP+ <=> Oxalosuccinate + NADPH + H+ (R01899, EC 1.1.1.42). Catalysed by isocitrate dehydrogenase: icd_2 (ASALC70_04438). Then: Oxalosuccinate <=> 2-Oxoglutarate + CO2 (R00268, EC 1.1.1.42). Catalysed by isocitrate dehydrogenase: icd_2. Alternatively: Isocitrate + NADP+ <=> 2-Oxoglutarate + CO2 + NADPH + H+ (R00267, EC 1.1.1.42). Catalysed by isocitrate dehydrogenase: icd_2. Alternatively: Isocitrate + NAD+ <=> 2-Oxoglutarate + CO2 + NADH + H+ (R00709, EC 1.1.1.41). Catalysed by isocitrate dehydrogenase (NAD+): icd_1 (ASALC70_01901).
Step 4: 2-Oxoglutarate + Enzyme N6-(lipoyl)lysine => [Dihydrolipoyllysine-residue succinyltransferase] S-succinyldihydrolipoyllysine. 2-Oxoglutarate + Thiamin diphosphate <=> 3-Carboxy-1-hydroxypropyl-ThPP + CO2 (R00621, EC 1.2.4.2). Catalysed by 2-oxoglutarate dehydrogenase E1 component: sucA_1 (ASALC70_04277). Then: 3-Carboxy-1-hydroxypropyl-ThPP + Enzyme N6-(lipoyl)lysine <=> [Dihydrolipoyllysine-residue succinyltransferase] S-succinyldihydrolipoyllysine + Thiamin diphosphate (R03316, EC 1.2.4.2). Catalysed by 2-oxoglutarate dehydrogenase E1 component: sucA_1. Alternatively: 2-Oxoglutarate + Enzyme N6-(lipoyl)lysine <=> [Dihydrolipoyllysine-residue succinyltransferase] S-succinyldihydrolipoyllysine + CO2 (R01700, EC 1.2.4.2). Catalysed by 2-oxoglutarate dehydrogenase E1 component: sucA_1.
Step 5: [Dihydrolipoyllysine-residue succinyltransferase] S-succinyldihydrolipoyllysine => Succinyl-CoA + Enzyme N6-(dihydrolipoyl)lysine. Succinyl-CoA + Enzyme N6-(dihydrolipoyl)lysine <=> CoA + [Dihydrolipoyllysine-residue succinyltransferase] S-succinyldihydrolipoyllysine (R02570, EC 2.3.1.61). Catalysed by 2-oxoglutarate dehydrogenase E2 component (dihydrolipoamide succinyltransferase): sucB (ASALC70_04279).
Step 6: Enzyme N6-(dihydrolipoyl)lysine => Enzyme N6-(lipoyl)lysine. Enzyme N6-(dihydrolipoyl)lysine + NAD+ <=> Enzyme N6-(lipoyl)lysine + NADH + H+ (R07618, EC 1.8.1.4). Catalysed by dihydrolipoyl dehydrogenase: lpd_2 (ASALC70_04281).
Step 7: Succinyl-CoA <=> Succinate. ATP + Succinate + CoA <=> ADP + Orthophosphate + Succinyl-CoA (R00405, EC 6.2.1.5). Catalysed by succinyl-CoA synthetase alpha subunit: sucD (ASALC70_04283); succinyl-CoA synthetase beta subunit: sucC (ASALC70_04282).
Step 8: Succinate <=> Fumarate. Quinone + Succinate <=> Hydroquinone + Fumarate (R02164, EC 1.3.5.1). Catalysed by succinate dehydrogenase flavoprotein subunit: sdhA (ASALC70_04275); succinate dehydrogenase iron-sulfur subunit: sdhB_1 (ASALC70_03200), sdhB_2 (ASALC70_04276); succinate dehydrogenase cytochrome b subunit: sdhC (ASALC70_04273); succinate dehydrogenase membrane anchor subunit: sdhD (ASALC70_04274).
Step 9: Fumarate <=> (S)-Malate. (S)-Malate <=> Fumarate + H2O (R01082, EC 4.2.1.2). Catalysed by fumarate hydratase, class I: fumB (ASALC70_00553); fumarate hydratase, class II: fumC (ASALC70_02390).
Step 10: (S)-Malate <=> Oxaloacetate. (S)-Malate + NAD+ <=> Oxaloacetate + NADH + H+ (R00342, EC 1.1.1.37). Catalysed by malate dehydrogenase: mdh (ASALC70_04390).

Reaction sequence 2:
Step 1: Oxaloacetate + Propanoyl-CoA <=> 2-Methylcitrate. 2-Methylcitrate + CoA <=> Propanoyl-CoA + Oxaloacetate + H2O (R00931, EC 2.3.3.5). Catalysed by 2-methylcitrate synthase: prpC.
Step 2: 2-Methylcitrate => 2-Methyl-trans-aconitate. 2-Methylcitrate <=> 2-Methyl-trans-aconitate + H2O (R11263, EC 4.2.1.117). Catalysed by 2-methylcitrate dehydratase (2-methyl-trans-aconitate forming): acnD (ASALC70_00056).
Step 3: 2-Methyl-trans-aconitate <=> (Z)-But-2-ene-1,2,3-tricarboxylate (R11264, EC 5.3.3.-). Catalysed by 2-methylaconitate isomerase: prpF (ASALC70_00057).
Alternative to steps 2-3: 2-Methylcitrate => (Z)-But-2-ene-1,2,3-tricarboxylate. 2-Methylcitrate <=> (Z)-But-2-ene-1,2,3-tricarboxylate + H2O (R04424, EC 4.2.1.79). Catalysed by 2-methylcitrate dehydratase: prpD (ASALC70_00058).
Step 4: (Z)-But-2-ene-1,2,3-tricarboxylate <=> (2S,3R)-3-Hydroxybutane-1,2,3-tricarboxylate. (2S,3R)-3-Hydroxybutane-1,2,3-tricarboxylate <=> (Z)-But-2-ene-1,2,3-tricarboxylate + H2O (R04425, EC 4.2.1.99). Catalysed by aconitate hydratase 2 / 2-methylisocitrate dehydratase: acnB; aconitate hydratase A / 2-methylisocitrate dehydratase: acn_1, acn_2.
Step 5: (2S,3R)-3-Hydroxybutane-1,2,3-tricarboxylate <=> Succinate. (2S,3R)-3-Hydroxybutane-1,2,3-tricarboxylate <=> Pyruvate + Succinate (R00409, EC 4.1.3.30). Catalysed by isocitrate/methylisocitrate lyase: ASALC70_01019; methylisocitrate lyase: prpB_1 (ASALC70_00053).
Step 6: Succinate <=> Fumarate. Reaction R02164 (sdhA, sdhB_1, sdhB_2, sdhC, sdhD), as in step 8 of reaction sequence 1.
Step 7: Fumarate <=> (S)-Malate. Reaction R01082 (fumB, fumC), as in step 9 of reaction sequence 1.
Step 8: (S)-Malate <=> Oxaloacetate. Reaction R00342 (mdh), as in step 10 of reaction sequence 1.

Reaction sequence 3:
Step 1: Glycerone phosphate <=> D-Glyceraldehyde 3-phosphate. D-Glyceraldehyde 3-phosphate <=> Glycerone phosphate (R01015, EC 5.3.1.1). Catalysed by triosephosphate isomerase (TIM): tpiA (ASALC70_01582).
Step 2: D-Glyceraldehyde 3-phosphate <=> 3-Phospho-D-glyceroyl phosphate. D-Glyceraldehyde 3-phosphate + Orthophosphate + NAD+ <=> 3-Phospho-D-glyceroyl phosphate + NADH + H+ (R01061, EC 1.2.1.12). Catalysed by glyceraldehyde 3-phosphate dehydrogenase (phosphorylating): gap2 (ASALC70_00629), gapA (ASALC70_02104).
Step 3: 3-Phospho-D-glyceroyl phosphate <=> 3-Phospho-D-glycerate. ATP + 3-Phospho-D-glycerate <=> ADP + 3-Phospho-D-glyceroyl phosphate (R01512, EC 2.7.2.3). Catalysed by phosphoglycerate kinase: pgk (ASALC70_02103).
Step 4: 3-Phospho-D-glycerate <=> 2-Phospho-D-glycerate. 2-Phospho-D-glycerate <=> 3-Phospho-D-glycerate (R01518, EC 5.4.2.11). Catalysed by 2,3-bisphosphoglycerate-dependent phosphoglycerate mutase: gpmA_2 (ASALC70_04123).
Step 5: 2-Phospho-D-glycerate <=> Phosphoenolpyruvate. 2-Phospho-D-glycerate <=> Phosphoenolpyruvate + H2O (R00658, EC 4.2.1.11). Catalysed by enolase 1/2/3: eno (ASALC70_00477).
Step 6: Phosphoenolpyruvate => Pyruvate. ATP + Pyruvate <=> ADP + Phosphoenolpyruvate (R00200, EC 2.7.1.40). Catalysed by pyruvate kinase: pykA_2 (ASALC70_02613).

Reaction sequence 4:
Step 1: D-Fructose 6-phosphate + D-Glyceraldehyde 3-phosphate <=> D-Erythrose 4-phosphate + D-Xylulose 5-phosphate (R01067, EC 2.2.1.1). Catalysed by transketolase: tktA (ASALC70_02105).
Step 2: D-Erythrose 4-phosphate + D-Fructose 6-phosphate <=> Sedoheptulose 7-phosphate + D-Glyceraldehyde 3-phosphate. Sedoheptulose 7-phosphate + D-Glyceraldehyde 3-phosphate <=> D-Erythrose 4-phosphate + D-Fructose 6-phosphate (R08575, EC 2.2.1.2). Catalysed by transaldolase: talB (ASALC70_04258).
Step 3: Sedoheptulose 7-phosphate + D-Glyceraldehyde 3-phosphate <=> D-Ribose 5-phosphate + D-Xylulose 5-phosphate (R01641, EC 2.2.1.1). Catalysed by transketolase: tktA.
Step 4: D-Xylulose 5-phosphate <=> D-Ribulose 5-phosphate. D-Ribulose 5-phosphate <=> D-Xylulose 5-phosphate (R01529, EC 5.1.3.1). Catalysed by ribulose-phosphate 3-epimerase: rpe (ASALC70_03240).
Step 5: D-Ribulose 5-phosphate <=> D-Ribose 5-phosphate. D-Ribose 5-phosphate <=> D-Ribulose 5-phosphate (R01056, EC 5.3.1.6). Catalysed by ribose 5-phosphate isomerase A: rpiA (ASALC70_02088).

Reaction sequence 5:
Step 1: Acetyl-CoA + Oxaloacetate <=> Citrate. Reaction R00351 (citA, gltA_3, prpC), as in step 1 of reaction sequence 1.
Step 2: Citrate => cis-Aconitate. Reaction R01325 (acn_1, acnB, acn_2), as in step 2 of reaction sequence 1.
Step 3: cis-Aconitate => Isocitrate. Reaction R01900 (acn_1, acnB, acn_2), as in step 2 of reaction sequence 1.
Step 4: Isocitrate => Glyoxylate. Isocitrate <=> Succinate + Glyoxylate (R00479, EC 4.1.3.1). Catalysed by isocitrate/methylisocitrate lyase: ASALC70_01019.
Step 5: Acetyl-CoA + Glyoxylate <=> (S)-Malate. (S)-Malate + CoA <=> Acetyl-CoA + H2O + Glyoxylate (R00472, EC 2.3.3.9). Catalysed by malate synthase: glcB (ASALC70_04407).
Step 6: (S)-Malate <=> Oxaloacetate. Reaction R00342 (mdh), as in step 10 of reaction sequence 1.

Reaction sequence 6:
Step 1: Glycine + Lipoylprotein <=> [Protein]-S8-aminomethyldihydrolipoyllysine + CO2 (R03425, EC 1.4.4.2). Catalysed by glycine cleavage system P protein (glycine dehydrogenase) subunit 1: gcvPA (ASALC70_02063); glycine cleavage system P protein (glycine dehydrogenase) subunit 2: gcvPB_2 (ASALC70_02062).
Step 2: [Protein]-S8-aminomethyldihydrolipoyllysine + Tetrahydrofolate <=> Dihydrolipoylprotein + 5,10-Methylenetetrahydrofolate + Ammonia (R04125, EC 2.1.2.10). Catalysed by glycine cleavage system T protein (aminomethyltransferase): gcvT (ASALC70_02065).
Step 3: Dihydrolipoylprotein => Lipoylprotein. Dihydrolipoylprotein + NAD+ <=> Lipoylprotein + NADH + H+ (R03815, EC 1.8.1.4). Catalysed by dihydrolipoyl dehydrogenase: lpd_2.
Step 4: From the substrate of step 2: Glycine + Tetrahydrofolate => Ammonia + 5,10-Methylenetetrahydrofolate. Glycine + Tetrahydrofolate + NAD+ <=> 5,10-Methylenetetrahydrofolate + Ammonia + CO2 + NADH + H+ (R01221, EC 1.4.1.27). Catalysed by glycine cleavage system P protein (glycine dehydrogenase) subunit 1: gcvPA; glycine cleavage system P protein (glycine dehydrogenase) subunit 2: gcvPB_2; dihydrolipoyl dehydrogenase: lpd_2; glycine cleavage system T protein (aminomethyltransferase): gcvT; glycine cleavage system H protein: gcvH (ASALC70_02064).

Reaction sequence 7:
Step 1: 3-Phospho-D-glycerate => 3-Phosphonooxypyruvate. 3-Phospho-D-glycerate + NAD+ <=> 3-Phosphonooxypyruvate + NADH + H+ (R01513, EC 1.1.1.95). Catalysed by D-3-phosphoglycerate dehydrogenase / 2-oxoglutarate reductase: serA_1 (ASALC70_00827), serA_2 (ASALC70_02358).
Step 2: 3-Phosphonooxypyruvate => O-Phospho-L-serine. O-Phospho-L-serine + 2-Oxoglutarate <=> 3-Phosphonooxypyruvate + L-Glutamate (R04173, EC 2.6.1.52). Catalysed by phosphoserine aminotransferase: serC (ASALC70_04150).
Step 3: O-Phospho-L-serine => L-Serine. O-Phospho-L-serine + H2O <=> L-Serine + Orthophosphate (R00582, EC 3.1.3.3). Catalysed by phosphoserine phosphatase: ASALC70_02912; phosphoserine / homoserine phosphotransferase: thrH_2 (ASALC70_00049).

Reaction sequence 8 (genes listed for only part of it):
Step 1: Acetyl-CoA <=> Pyruvate. Reaction R01196. No gene is listed for this step.
Step 2: Pyruvate => Phosphoenolpyruvate. ATP + Pyruvate + H2O <=> AMP + Phosphoenolpyruvate + Orthophosphate (R00199, EC 2.7.9.2). Catalysed by pyruvate, water dikinase: ppsA_2 (ASALC70_00061).
Step 3: Phosphoenolpyruvate => Oxaloacetate. Orthophosphate + Oxaloacetate <=> H2O + Phosphoenolpyruvate + CO2 (R00345, EC 4.1.1.31). Catalysed by phosphoenolpyruvate carboxylase: ppc_2 (ASALC70_00977).
Step 4: Oxaloacetate <=> (S)-Malate. Reaction R00342 (mdh), as in step 10 of reaction sequence 1.
Step 5: (S)-Malate <=> Fumarate. Reaction R01082 (fumB, fumC), as in step 9 of reaction sequence 1.
Step 6: Fumarate <=> Succinate. Reaction R02164 (sdhA, sdhB_1, sdhB_2, sdhC, sdhD), as in step 8 of reaction sequence 1.
Step 7: Succinate <=> Succinyl-CoA. Reaction R00405 (sucD, sucC), as in step 7 of reaction sequence 1.
Step 8: Succinyl-CoA => Succinate semialdehyde. Reaction R09280. No gene is listed for this step.
Step 9: Succinate semialdehyde <=> 4-Hydroxybutanoic acid. Reaction R09281. No gene is listed for this step.
Step 10: 4-Hydroxybutanoic acid => 4-Hydroxybutyryl-CoA. Reaction R09279. No gene is listed for this step.
Step 11: 4-Hydroxybutyryl-CoA <=> Crotonoyl-CoA. 4-Hydroxybutyryl-CoA <=> Crotonoyl-CoA + H2O (R10782, EC 4.2.1.120). Catalysed by 4-hydroxybutyryl-CoA dehydratase / vinylacetyl-CoA-Delta-isomerase: abfD (ASALC70_04239).
Step 12: Crotonoyl-CoA <=> (S)-3-Hydroxybutanoyl-CoA. (S)-3-Hydroxybutanoyl-CoA <=> Crotonoyl-CoA + H2O (R03026, EC 4.2.1.17). Catalysed by 3-hydroxyacyl-CoA dehydrogenase / enoyl-CoA hydratase / 3-hydroxybutyryl-CoA epimerase: fadJ (ASALC70_00435); 3-hydroxyacyl-CoA dehydrogenase / enoyl-CoA hydratase / 3-hydroxybutyryl-CoA epimerase / enoyl-CoA isomerase: fadB_2 (ASALC70_03795).
Step 13: (S)-3-Hydroxybutanoyl-CoA <=> Acetoacetyl-CoA. (S)-3-Hydroxybutanoyl-CoA + NAD+ <=> Acetoacetyl-CoA + NADH + H+ (R01975, EC 1.1.1.35). Catalysed by 3-hydroxyacyl-CoA dehydrogenase / enoyl-CoA hydratase / 3-hydroxybutyryl-CoA epimerase: fadJ; 3-hydroxyacyl-CoA dehydrogenase / enoyl-CoA hydratase / 3-hydroxybutyryl-CoA epimerase / enoyl-CoA isomerase: fadB_2; 3-hydroxyacyl-CoA dehydrogenase: fadB_3 (ASALC70_03980).
Step 14: Acetoacetyl-CoA <=> Acetyl-CoA. 2 Acetyl-CoA <=> CoA + Acetoacetyl-CoA (R00238, EC 2.3.1.16, 2.3.1.9). Catalysed by acetyl-CoA C-acetyltransferase: fadA_1 (ASALC70_00436), thlA_1 (ASALC70_00689), thlA_2 (ASALC70_01011), ASALC70_01320, ASALC70_01887, fadA_2 (ASALC70_02905), fadI_1 (ASALC70_03710), fadA_4 (ASALC70_03922).

Reaction sequence 9 (genes listed for only part of it):
Step 1: CO2 + D-Ribulose 1,5-bisphosphate => 3-Phospho-D-glycerate. Reaction R00024. No gene is listed for this step.
Step 2: 3-Phospho-D-glycerate <=> 3-Phospho-D-glyceroyl phosphate. Reaction R01512 (pgk), as in step 3 of reaction sequence 3.
Step 3: 3-Phospho-D-glyceroyl phosphate <=> D-Glyceraldehyde 3-phosphate. Reaction R01061 (gap2, gapA), as in step 2 of reaction sequence 3.
Step 4: D-Glyceraldehyde 3-phosphate <=> Glycerone phosphate. Reaction R01015 (tpiA), as in step 1 of reaction sequence 3.
Step 5: D-Glyceraldehyde 3-phosphate + Glycerone phosphate <=> D-Fructose 1,6-bisphosphate. D-Fructose 1,6-bisphosphate <=> Glycerone phosphate + D-Glyceraldehyde 3-phosphate (R01068, EC 4.1.2.13). Catalysed by fructose-bisphosphate aldolase, class II: fda (ASALC70_02102).
Step 6: D-Fructose 1,6-bisphosphate => D-Fructose 6-phosphate. Reaction R00762. No gene is listed for this step.
Step 7: D-Fructose 6-phosphate + D-Glyceraldehyde 3-phosphate <=> D-Erythrose 4-phosphate + D-Xylulose 5-phosphate. Reaction R01067 (tktA), as in step 1 of reaction sequence 4.
Step 8: D-Erythrose 4-phosphate + Glycerone phosphate => Sedoheptulose 1,7-bisphosphate. Sedoheptulose 1,7-bisphosphate <=> Glycerone phosphate + D-Erythrose 4-phosphate (R01829, EC 4.1.2.13). Catalysed by fructose-bisphosphate aldolase, class II: fda.
Step 9: From the product of step 7: D-Erythrose 4-phosphate + D-Fructose 6-phosphate <=> Sedoheptulose 7-phosphate + D-Glyceraldehyde 3-phosphate. Reaction R08575 (talB), as in step 2 of reaction sequence 4.
Step 10: From the product of step 8: Sedoheptulose 1,7-bisphosphate => Sedoheptulose 7-phosphate. Reaction R01845. No gene is listed for this step.
Step 11: Sedoheptulose 7-phosphate + D-Glyceraldehyde 3-phosphate <=> D-Ribose 5-phosphate + D-Xylulose 5-phosphate. Reaction R01641 (tktA), as in step 3 of reaction sequence 4.
Step 12: D-Ribose 5-phosphate <=> D-Ribulose 5-phosphate. Reaction R01056 (rpiA), as in step 5 of reaction sequence 4.
Step 13: From the product of step 11: D-Xylulose 5-phosphate <=> D-Ribulose 5-phosphate. Reaction R01529 (rpe), as in step 4 of reaction sequence 4.
Step 14: D-Ribulose 5-phosphate => D-Ribulose 1,5-bisphosphate. Reaction R01523. No gene is listed for this step.

Reaction sequence 10 (genes listed for only part of it):
Step 1: alpha-D-Glucose => alpha-D-Glucose 6-phosphate. Reaction R01786 or R02189 or R09085. No gene is listed for this step.
Step 2: alpha-D-Glucose 6-phosphate <=> D-Fructose 6-phosphate (R13199, EC 5.3.1.9). Catalysed by glucose-6-phosphate isomerase: pgi (ASALC70_04115).
Step 3: D-Fructose 6-phosphate => D-Fructose 1,6-bisphosphate. ATP + D-Fructose 6-phosphate <=> ADP + D-Fructose 1,6-bisphosphate (R00756, EC 2.7.1.11). Catalysed by ATP-dependent phosphofructokinase / diphosphate-dependent phosphofructokinase: pfp_2 (ASALC70_03316).
Step 4: D-Fructose 1,6-bisphosphate <=> Glycerone phosphate + D-Glyceraldehyde 3-phosphate. Reaction R01068 (fda), as in step 5 of reaction sequence 9.
Step 5: Glycerone phosphate <=> D-Glyceraldehyde 3-phosphate. Reaction R01015 (tpiA), as in step 1 of reaction sequence 3.
Step 6: D-Glyceraldehyde 3-phosphate <=> 3-Phospho-D-glyceroyl phosphate. Reaction R01061 (gap2, gapA), as in step 2 of reaction sequence 3.
Step 7: 3-Phospho-D-glyceroyl phosphate <=> 3-Phospho-D-glycerate. Reaction R01512 (pgk), as in step 3 of reaction sequence 3.
Step 8: 3-Phospho-D-glycerate <=> 2-Phospho-D-glycerate. Reaction R01518 (gpmA_2), as in step 4 of reaction sequence 3.
Step 9: 2-Phospho-D-glycerate <=> Phosphoenolpyruvate. Reaction R00658 (eno), as in step 5 of reaction sequence 3.
Step 10: Phosphoenolpyruvate => Pyruvate. Reaction R00200 (pykA_2), as in step 6 of reaction sequence 3.

Reaction sequence 11 (genes listed for only part of it):
Step 1: Glycine => L-Serine. 5,10-Methylenetetrahydrofolate + Glycine + H2O <=> Tetrahydrofolate + L-Serine (R00945, EC 2.1.2.1). Catalysed by glycine hydroxymethyltransferase: glyA (ASALC70_02984).
Step 2: L-Serine => Hydroxypyruvate. Reaction R00588. No gene is listed for this step.
Step 3: Hydroxypyruvate => D-Glycerate. D-Glycerate + NAD+ <=> Hydroxypyruvate + NADH + H+ (R01388, EC 1.1.1.29). Catalysed by glycerate dehydrogenase: ASALC70_02652.
Step 4: D-Glycerate => 2-Phospho-D-glycerate. D-Glycerate + ATP <=> 2-Phospho-D-glycerate + ADP (R08572, EC 2.7.1.165). Catalysed by glycerate 2-kinase: ttuD_2 (ASALC70_02864).
Step 5: 2-Phospho-D-glycerate <=> Phosphoenolpyruvate. Reaction R00658 (eno), as in step 5 of reaction sequence 3.
Step 6: Phosphoenolpyruvate => Oxaloacetate. Reaction R00345 (ppc_2), as in step 3 of reaction sequence 8.
Step 7: Oxaloacetate <=> (S)-Malate. Reaction R00342 (mdh), as in step 10 of reaction sequence 1.
Step 8: (S)-Malate => L-Malyl-CoA. Reaction R01256. No gene is listed for this step.
Step 9: L-Malyl-CoA <=> Glyoxylate. Reaction R00473. No gene is listed for this step.
Step 10: Glyoxylate => Glycine. Reaction R00588. No gene is listed for this step.

Further reactions:
Acetyl-CoA => Malonyl-CoA. ATP + Acetyl-CoA + HCO3- <=> ADP + Orthophosphate + Malonyl-CoA (R00742, EC 6.4.1.2). Catalysed by acetyl-CoA carboxylase, biotin carboxylase subunit: accC (ASALC70_03284); acetyl-CoA carboxylase carboxyl transferase subunit alpha: accA_2 (ASALC70_00482); acetyl-CoA carboxylase carboxyl transferase subunit beta: accD_1 (ASALC70_04324); acetyl-CoA carboxylase biotin carboxyl carrier protein: accB (ASALC70_03285).
3-Hydroxypropionyl-CoA => Propenoyl-CoA. 3-Hydroxypropionyl-CoA <=> Propenoyl-CoA + H2O (R03045, EC 4.2.1.17). Catalysed by 3-hydroxyacyl-CoA dehydrogenase / enoyl-CoA hydratase / 3-hydroxybutyryl-CoA epimerase: fadJ; 3-hydroxyacyl-CoA dehydrogenase / enoyl-CoA hydratase / 3-hydroxybutyryl-CoA epimerase / enoyl-CoA isomerase: fadB_2.
Pyruvate => Oxaloacetate. ATP + Pyruvate + HCO3- <=> ADP + Orthophosphate + Oxaloacetate (R00344, EC 6.4.1.1). Catalysed by pyruvate carboxylase subunit A: cfiB_3 (ASALC70_03049); pyruvate carboxylase subunit B: cfiA (ASALC70_03047).
Hydrogen peroxide => Oxygen. 2 Hydrogen peroxide <=> Oxygen + 2 H2O (R00009, EC 1.11.1.6). Catalysed by catalase: katE_2 (ASALC70_00321), katA (ASALC70_02506).
Acetate => Acetyl-CoA. ATP + Acetate + CoA <=> AMP + Diphosphate + Acetyl-CoA (R00235, EC 6.2.1.1). Catalysed by acetyl-CoA synthetase: acsA_2 (ASALC70_01568), acsA_5 (ASALC70_03958).
10-Formyltetrahydrofolate => 5,10-Methenyltetrahydrofolate. 5,10-Methenyltetrahydrofolate + H2O <=> 10-Formyltetrahydrofolate + H+ (R01655, EC 3.5.4.9). Catalysed by methylenetetrahydrofolate dehydrogenase (NADP+) / methenyltetrahydrofolate cyclohydrolase: folD (ASALC70_00226).
5,10-Methenyltetrahydrofolate => 5,10-Methylenetetrahydrofolate. 5,10-Methylenetetrahydrofolate + NADP+ <=> 5,10-Methenyltetrahydrofolate + NADPH (R01220, EC 1.5.1.5). Catalysed by methylenetetrahydrofolate dehydrogenase (NADP+) / methenyltetrahydrofolate cyclohydrolase: folD.
5,10-Methylenetetrahydrofolate => 5-Methyltetrahydrofolate. 5-Methyltetrahydrofolate + NAD+ <=> 5,10-Methylenetetrahydrofolate + NADH + H+ (R07168, EC 1.5.1.54). Catalysed by methylenetetrahydrofolate reductase (NADH): metF (ASALC70_02109).
3-Oxopropanoate => Acetyl-CoA. 3-Oxopropanoate + CoA + NAD+ <=> Acetyl-CoA + CO2 + NADH + H+ (R00705, EC 1.2.1.18, 1.2.1.27). Catalysed by malonate-semialdehyde dehydrogenase (acetylating) / methylmalonate-semialdehyde dehydrogenase: mmsA_1 (ASALC70_02518).
3-Oxopropanoate => Acetyl-CoA. 3-Oxopropanoate + CoA + NADP+ <=> Acetyl-CoA + CO2 + NADPH + H+ (R00706, EC 1.2.1.18). Catalysed by malonate-semialdehyde dehydrogenase (acetylating) / methylmalonate-semialdehyde dehydrogenase: mmsA_1.
Oxaloacetate => Phosphoenolpyruvate. ATP + Oxaloacetate <=> ADP + Phosphoenolpyruvate + CO2 (R00341, EC 4.1.1.49). Catalysed by phosphoenolpyruvate carboxykinase (ATP): pckA_1 (ASALC70_02874).
(S)-Malate <=> Pyruvate + CO2. (S)-Malate + NADP+ <=> Pyruvate + CO2 + NADPH + H+ (R00216, EC 1.1.1.40). Catalysed by malate dehydrogenase (oxaloacetate-decarboxylating)(NADP+): maeB_1 (ASALC70_01703), maeB_2 (ASALC70_03797).
L-Serine => O-Acetyl-L-serine. L-Serine + Acetyl-CoA <=> O-Acetyl-L-serine + CoA (R00586, EC 2.3.1.30). Catalysed by serine O-acetyltransferase: cysE (ASALC70_01291).
D-Ribose 5-phosphate <=> 5-Phospho-alpha-D-ribose 1-diphosphate. ATP + D-Ribose 5-phosphate <=> AMP + 5-Phospho-alpha-D-ribose 1-diphosphate (R01049, EC 2.7.6.1). Catalysed by ribose-phosphate pyrophosphokinase: prs (ASALC70_01275).
Pyruvate => Acetyl-CoA. Pyruvate + CoA + NAD+ <=> Acetyl-CoA + CO2 + NADH + H+ (R00209, EC 1.2.1.104). Catalysed by pyruvate dehydrogenase E1 component: aceE_1 (ASALC70_01113); dihydrolipoyl dehydrogenase: lpd_2; pyruvate dehydrogenase E2 component (dihydrolipoyllysine-residue acetyltransferase): aceF (ASALC70_01112).
2-Oxoglutarate => Succinyl-CoA. 2-Oxoglutarate + CoA + NAD+ <=> Succinyl-CoA + CO2 + NADH + H+ (R08549, EC 1.2.1.105). Catalysed by 2-oxoglutarate dehydrogenase E1 component: sucA_1; dihydrolipoyl dehydrogenase: lpd_2; 2-oxoglutarate dehydrogenase E2 component (dihydrolipoamide succinyltransferase): sucB.
alpha-D-Glucose 6-phosphate <=> beta-D-Fructose 6-phosphate (R02740, EC 5.3.1.9). Catalysed by glucose-6-phosphate isomerase: pgi.
L-Serine => Ammonia + Pyruvate. L-Serine <=> Pyruvate + Ammonia (R00220, EC 4.3.1.19). Catalysed by threonine dehydratase: ilvA_2 (ASALC70_02087).
Formate => CO2. Formate + NAD+ <=> H+ + CO2 + NADH (R00519, EC 1.17.1.9). Catalysed by formate dehydrogenase major subunit: fdhF (ASALC70_02074); formate dehydrogenase iron-sulfur subunit: hndC (ASALC70_02072); formate dehydrogenase subunit delta: ASALC70_02075; formate dehydrogenase subunit gamma: hndA (ASALC70_02071).
Formaldehyde => Formate. S-Formylglutathione + H2O <=> Formate + Glutathione (R00527, EC 3.1.2.12). Catalysed by S-formylglutathione hydrolase: yeiG (ASALC70_02121).
Formaldehyde => Formate. S-(Hydroxymethyl)glutathione + NAD+ <=> S-Formylglutathione + NADH + H+ (R06983, EC 1.1.1.284). Catalysed by S-(hydroxymethyl)glutathione dehydrogenase / alcohol dehydrogenase: frmA (ASALC70_02120).
Formamide => Formate + Ammonia. Formamide + H2O <=> Formate + Ammonia (R00524, EC 3.5.1.49). Catalysed by formamidase: amiF (ASALC70_01809), fmdA (ASALC70_03319).
D-Glucono-1,5-lactone => D-Gluconic acid. D-Glucono-1,5-lactone + H2O <=> D-Gluconic acid (R01519, EC 3.1.1.17). Catalysed by gluconolactonase: ASALC70_03935.

This pathway is Carbon metabolism - Alcanivorax sp. ALC70.
KEGG pathway alca01200
Class: Pathway map

Modules complete in this genome:
Serine biosynthesis, glycerate-3P => serine (M00020)
Citrate cycle, first carbon oxidation, oxaloacetate => 2-oxoglutarate (M00010)
Citrate cycle, second carbon oxidation, 2-oxoglutarate => oxaloacetate (M00011)
Glyoxylate cycle (M00012)
Glycolysis, core module involving three-carbon compounds (M00002)
PRPP biosynthesis, ribose-5P => PRPP (M00005)
Pentose phosphate pathway, non-oxidative phase, fructose-6P => ribose-5P (M00007)
Citrate cycle (TCA cycle, Krebs cycle) (M00009)
Glycine cleavage system (M00621)
CAM (Crassulacean acid metabolism), dark (M00168)
Pyruvate oxidation, pyruvate => acetyl-CoA (M00307)
Methylcitrate cycle (M00982)
